One subsystem of SRR9220508.asm1 (Gibbons-Lab/2021_microbiome_course_data), a genome-scale metabolic model of an organism or community that the file does not name: 4 reactions and 1 gene.
The model file names no subsystems; reactions are grouped by the subsystem or pathway that their identifiers have in BiGG, VMH, KEGG or MetaCyc, so a group may be only a fragment of its pathway.

reaction | equation | compartment | EC | gene rule | PMID
Alpha-glucuronidase, de-branching xylan | H2O + Xylan (4 backbone units, 1 glcur side chain) ⇌ D-Glucuronate + Xylotetraose | cytosol | - | - | -
Exo-xylosidase | 3 H2O + Xylotetraose ⇌ 4 D-Xylose | cytosol | - | k141_111_119 | -
Exo-xylosidase | 2 H2O + Xylotriose ⇌ 3 D-Xylose | cytosol | - | k141_111_119 | -
Exo-xylosidase | H2O + Xylobiose ⇌ 2 D-Xylose | cytosol | - | k141_111_119 | -

Subsystem: Xylan Metabolism